Path2Models BMID000000141571: Reactions with no subsystem (part 2 of 5)
Organism: Corynebacterium diphtheriae (strain HC02)
631 reactions and 310 genes.

- CoA + acetoacetyl-CoA <=> 2 acetyl-CoA(4-) in the intracellular. MNXR61851_i (EC 2.3.1.9), no gene assigned.
- CoA + 3-oxo-5,6-dehydrosuberyl-CoA <=> acetyl-CoA(4-) + 2,3-dehydroadipyl-CoA in the intracellular. MNXR63950_i (EC 2.3.1.16, 2.3.1.n11), no gene assigned.
- H2O + 2,3-dehydroadipyl-CoA <=> 3-hydroxyadipyl-CoA in the intracellular. MNXR63951_i (EC 4.2.1.17), encoded by MetaCyc_GI5N_747_MONOMER or MetaCyc_GI5N_819_MONOMER.
- CoA + 3-oxoadipyl-CoA(5-) <=> acetyl-CoA(4-) + succinyl-CoA in the intracellular. MNXR63213_i (EC 2.3.1.174), no gene assigned.
- acetoacetate + succinyl-CoA <=> succinate(2-) + acetoacetyl-CoA in the intracellular. MNXR64155_i (EC 2.8.3.5), no gene assigned.
- acetoacetate + butanoyl-CoA <=> butyrate + acetoacetyl-CoA in the intracellular. MNXR61623_i (EC 2.8.3.9), no gene assigned.
- ADP + phosphate + succinyl-CoA <=> CoA + succinate(2-) + ATP in the intracellular. MNXR64187_i (EC 6.2.1.5), no gene assigned.
- acetate + succinyl-CoA <=> acetyl-CoA(4-) + succinate(2-) in the intracellular. MNXR63622_i, encoded by MetaCyc_GI5N_1862_MONOMER.
- CoA + 2-methylacetoacetyl-CoA(4-) <=> acetyl-CoA(4-) + propanoyl-CoA in the intracellular. MNXR62028_i (EC 2.3.1.9), no gene assigned.
- H(+) + (S)-methylmalonyl-CoA <=> CO(2) + propanoyl-CoA in the intracellular. MNXR62031_i (EC 4.1.1.41), encoded by MetaCyc_GI5N_622_MONOMER or MetaCyc_GI5N_2131_MONOMER.
- H(+) + (R)-methylmalonyl-CoA <=> CO(2) + propanoyl-CoA in the intracellular. MNXR63862_i (EC 4.1.1.41), encoded by MetaCyc_GI5N_622_MONOMER or MetaCyc_GI5N_2131_MONOMER.
- H(+) + ADP + phosphate + (S)-methylmalonyl-CoA <=> ATP + bicarbonate + propanoyl-CoA in the intracellular. MNXR62080_i (EC 6.4.1.3), encoded by MetaCyc_GI5N_622_MONOMER or MetaCyc_GI5N_2131_MONOMER.
- oxaloacetate + phosphate <=> bicarbonate + phosphoenolpyruvate in the intracellular. MNXR6776_i (EC 4.1.1.31), encoded by MetaCyc_GI5N_1058_MONOMER.
- 2 H(+) + carbamoyl phosphate(2-) + 2 ADP + phosphate <=> NH4(+) + 2 ATP + bicarbonate in the intracellular. R07641 (EC 6.3.4.16, 6.3.5.5), encoded by MetaCyc_GI5N_1269_MONOMER or MetaCyc_GI5N_1270_MONOMER. KEGG R07641.
- H(+) + a carboxylated-biotinylated [BCCP dimer] + ADP + phosphate <=> ATP + bicarbonate + a biotinylated [BCCP dimer] in the intracellular. MNXR20175_i (EC 6.3.4.14), no gene assigned.
- H(+) + ADP + phosphate + malonyl-CoA <=> acetyl-CoA(4-) + ATP + bicarbonate in the intracellular. MNXR61852_i (EC 6.4.1.2), encoded by MetaCyc_GI5N_622_MONOMER or MetaCyc_GI5N_2131_MONOMER.
- 2 H2O + acetyl-CoA(4-) <=> 5 H(+) + CoA + glyoxylate in the intracellular. MNXR22522_i, no gene assigned.
- H(+) + 2-iminoacetate + H2O <=> NH4(+) + glyoxylate in the intracellular. MNXR62931_i (EC 1.4.3.19), no gene assigned.
- N-acetylmuramoyl-L-alanyl-D-isoglutaminyl-N-(β-D-asparatyl)-L-lysyl-D-alanine-diphosphoundecaprenyl-N-acetylglucosamine + NH4(+) <=> N-acetylmuramoyl-L-alanyl-D-isoglutaminyl-N-(β-D-asparaginyl)-L-lysyl-D-alanine-diphosphoundecaprenyl-N-acetylglucosamine + H2O in the intracellular. MNXR21402_i, no gene assigned.
- H(+) + a peptidoglycan dimer (tetrapeptide) + Undecaprenyl diphosphate <=> 2 N-acetylmuramoyl-L-alanyl-D-isoglutaminyl-N-(β-D-asparaginyl)-L-lysyl-D-alanine-diphosphoundecaprenyl-N-acetylglucosamine in the intracellular. MNXR62355_i (EC 2.4.1.129), no gene assigned.
- H(+) + N-acetylmuramoyl-L-alanyl-D-glutamyl-L-lysyl-D-alanine-diphosphoundecaprenyl-N-acetylglucosamine + NH4(+) <=> H(+) + N-acetylmuramoyl-L-alanyl-D-isoglutaminyl-L-lysyl-D-alanyl-diphosphoundecaprenyl-N-acetylglucosamine + H2O in the intracellular. MNXR21404_i, no gene assigned.
- H(+) + N-acetylmuramoyl-L-alanyl-D-isoglutaminyl-N-(β-D-asparatyl)-L-lysyl-D-alanine-diphosphoundecaprenyl-N-acetylglucosamine + ADP + phosphate <=> N-acetylmuramoyl-L-alanyl-D-isoglutaminyl-L-lysyl-D-alanyl-diphosphoundecaprenyl-N-acetylglucosamine + ATP + D-aspartate(1-) in the intracellular. MNXR21403_i (EC 6.3.1.12), no gene assigned.
- H(+) + diphosphate(3-) + N-acetylmuramoyl-L-alanyl-D-isoglutaminyl-N-(β-D-asparaginyl)-L-lysyl-D-alanyl-D-alanine-diphosphoundecaprenyl-N-acetylglucosamine + AMP <=> N-acetylmuramoyl-L-alanyl-D-isoglutaminyl-N-(β-D-asparatyl)-L-lysyl-D-alanyl-D-alanine-diphosphoundecaprenyl-N-acetylglucosamine + NH4(+) + ATP in the intracellular. MNXR21397_i (EC 6.3.1.-), encoded by MetaCyc_GI5N_1551_MONOMER.
- 7 H(+) + nitrite + 6 a reduced c-type cytochrome <=> NH4(+) + 2 H2O + 6 ferricytochrome c in the intracellular. MNXR61471_i (EC 1.7.2.2), no gene assigned.
- 3 H(+) + a reduced c-type cytochrome + nitric oxide <=> ferricytochrome c + hydroxylamine in the intracellular. MNXR63083_i (EC 1.7.2.-), no gene assigned.
- H2O + 2 ferricytochrome c + hydroxylamine <=> 5 H(+) + nitrite + 2 a reduced c-type cytochrome in the intracellular. MNXR61976_i (EC 1.7.2.-), no gene assigned.
- 2 H2O + 4 ferricytochrome c <=> 4 a reduced c-type cytochrome + dioxygen in the intracellular. MNXR61914_i (EC 1.9.3.1), encoded by MetaCyc_GI5N_1548_MONOMER or MetaCyc_GI5N_1549_MONOMER or MetaCyc_GI5N_1550_MONOMER or MetaCyc_GI5N_1815_MONOMER.
- (S)-lactate + 2 ferricytochrome c <=> 2 a reduced c-type cytochrome + pyruvate in the intracellular. MNXR61999_i (EC 1.1.2.3), encoded by MetaCyc_GI5N_388_MONOMER or MetaCyc_GI5N_2175_MONOMER.
- H2O + 2 ferricytochrome c + dinitrogen oxide <=> 2 H(+) + 2 a reduced c-type cytochrome + 2 nitric oxide in the intracellular. MNXR62050_i (EC 1.7.2.5), encoded by MetaCyc_GI5N_2169_MONOMER.
- a reduced c-type cytochrome + an oxidized cytochrome c554 <=> a reduced cytochrome c554 + ferricytochrome c in the intracellular. MNXR63084_i, no gene assigned.
- H2O + 2 ferricytochrome c + dinitrogen <=> 2 H(+) + 2 a reduced c-type cytochrome + dinitrogen oxide in the intracellular. MNXR62554_i (EC 1.7.2.4), no gene assigned.
- H2O + nitric oxide + ferricytochrome c <=> 2 H(+) + nitrite + a reduced c-type cytochrome in the intracellular. MNXR62051_i (EC 1.7.2.1), no gene assigned.
- nitrite + ferricytochrome <=> nitrate + ferrocytochrome in the intracellular. MNXR62049_i (EC 1.9.6.1), encoded by MetaCyc_GI5N_461_MONOMER or MetaCyc_GI5N_462_MONOMER or MetaCyc_GI5N_463_MONOMER or MetaCyc_GI5N_464_MONOMER.
- 2 H(+) + nitrite + H2O + a menaquinone <=> 2 H(+) + nitrate + a menaquinol in the intracellular. MNXR52426_i (EC 1.7.5.1), encoded by MetaCyc_GI5N_461_MONOMER or MetaCyc_GI5N_462_MONOMER or MetaCyc_GI5N_463_MONOMER or MetaCyc_GI5N_464_MONOMER.
- a menaquinol + oxaloacetate <=> a menaquinone + (S)-malate in the intracellular. MNXR52452_i (EC 1.1.5.4), encoded by MetaCyc_GI5N_1426_MONOMER.
- 2 H(+) + H2 + a menaquinone <=> 2 H(+) + a menaquinol in the intracellular. MNXR63898_i (EC 1.12.99.6), encoded by MetaCyc_GI5N_633_MONOMER.
- H2O + dinitrogen oxide + a menaquinone <=> 2 nitric oxide + a menaquinol in the intracellular. MNXR62553_i (EC 1.7.5.2), encoded by MetaCyc_GI5N_2169_MONOMER.
- succinate(2-) + a menaquinone <=> a menaquinol + fumarate(2-) in the intracellular. MNXR52112_i (EC 1.3.5.4), encoded by MetaCyc_GI5N_334_MONOMER.
- protoporphyrinogen(2-) + 3 a menaquinone <=> 3 a menaquinol + Protoporphyrin in the intracellular. MNXR63934_i (EC 1.3.5.3), no gene assigned.
- L-canavanine + fumarate(2-) <=> canavaninosuccinate in the intracellular. MNXR22505_i (EC 4.3.2.1), encoded by MetaCyc_GI5N_1110_MONOMER.
- H(+) + canavaninosuccinate + diphosphate(3-) + AMP <=> O-ureidohomoserine + ATP + L-aspartate(1-) in the intracellular. MNXR20784_i (EC 6.3.4.5), encoded by MetaCyc_GI5N_1109_MONOMER.
- carbamoyl phosphate(2-) + L-canaline <=> O-ureidohomoserine + phosphate in the intracellular. MNXR23556_i (EC 2.1.3.-), encoded by MetaCyc_GI5N_1107_MONOMER.
- an L-amino acid + L-aspartate(1-) <=> a dipetide with aspartate at N-terminal + H2O in the intracellular. MNXR36924_i (EC 3.4.13.21), encoded by MetaCyc_GI5N_1177_MONOMER.
- H2O + 2 an oxidized pseudoazurin + dinitrogen oxide <=> 2 H(+) + a reduced pseudoazurin + 2 nitric oxide in the intracellular. MNXR22275_i (EC 1.7.9.-), encoded by MetaCyc_GI5N_2169_MONOMER.
- a quinone + (S)-malate <=> a quinol + oxaloacetate in the intracellular. MNXR37177_i (EC 1.1.5.4), encoded by MetaCyc_GI5N_1426_MONOMER or MetaCyc_GI5N_1755_MONOMER.
- H(+) + a quinone + NADPH <=> a quinol + NADP(+) in the intracellular. NADPH:quinone oxidoreductase (EC 1.6.5.10, 1.6.5.2), encoded by MetaCyc_GI5N_186_MONOMER. KEGG R07359.
- H(+) + NADPH + 5-dehydro-D-gluconate <=> D-gluconate + NADP(+) in the intracellular. D-Gluconate:NADP+ 5-oxidoreductase (EC 1.1.1.69), encoded by MetaCyc_GI5N_218_MONOMER. KEGG R01740.
- a quinone + NADPH <=> NADP(+) + semiquinone in the intracellular. NADPH2:quinone oxidoreductase (EC 1.6.5.5), encoded by MetaCyc_GI5N_186_MONOMER. KEGG R02364.
- H(+) + 2 reduced ferredoxin + NADP(+) <=> 2 oxidized ferredoxin + NADPH in the intracellular. Ferredoxin:NADP+ oxidoreductase (EC 1.18.1.2), encoded by MetaCyc_GI5N_2014_MONOMER. KEGG R01195.
- CoA + oxidized ferredoxin + 5-chloro-4-hydroxy-2-oxopentanoate <=> 4-chloro-3-hydroxybutyryl-CoA + CO(2) + reduced ferredoxin in the intracellular. MNXR62453_i (EC 4.1.1.-), no gene assigned.
- 4-chloro-3-hydroxybutyryl-CoA <=> 4-chloro-crotonyl-CoA + H2O in the intracellular. MNXR21671_i (EC 4.2.1.-), no gene assigned.
- NADH(2-) + 4-chloro-crotonyl-CoA + CO(2) <=> chloroethylmalonyl-CoA + NAD(+) in the intracellular. MNXR21672_i (EC 1.1.1.-), no gene assigned.
- H(+) + 2 CoA + CO(2) + salinosporamide A <=> chloroethylmalonyl-CoA + L-3-cyclohex-2'-enylalanine + acetyl-CoA(4-) in the intracellular. MNXR62457_i, encoded by MetaCyc_GI5N_1951_MONOMER.
- H(+) + an aminated amine donor + 3-[(1S)-cyclohex-3-en-1-yl)]-2-oxopropanoate <=> L-3-cyclohex-2'-enylalanine + a deaminated amine donor in the intracellular. MNXR62456_i (EC 2.6.1.-), no gene assigned.
- H(+) + an aminated amine donor + vanillin <=> vanillylamine + a deaminated amine donor in the intracellular. MNXR63637_i (EC 2.6.1.-), encoded by MetaCyc_GI5N_188_MONOMER.
- H(+) + CoA + N-acetylphosphinatothricinate(2-) <=> acetyl-CoA(4-) + phosphinothricin(1-) in the intracellular. acetyl-CoA:phosphinothricin N-acetyltransferase (EC 2.3.1.183), encoded by MetaCyc_GI5N_863_MONOMER. KEGG R08938.
- CoA + a ribosomal protein-N-acetyl-L-alanine <=> acetyl-CoA(4-) + a ribosomal protein-L-alanine in the intracellular. MNXR19372_i (EC 2.3.1.128), encoded by MetaCyc_GI5N_798_MONOMER.
- a biotinylated [BCCP dimer] + malonyl-CoA <=> a carboxylated-biotinylated [BCCP dimer] + acetyl-CoA(4-) in the intracellular. MNXR63875_i (EC 6.4.1.2), no gene assigned.
- H(+) + acetyl-CoA(4-) + NADPH + malonyl-CoA <=> CoA + CO(2) + oleate + NADP(+) in the intracellular. MNXR61943_i (EC 2.3.1.85), encoded by MetaCyc_GI5N_1796_MONOMER.
- H(+) + pyruvate + a [pyruvate dehydrogenase E2 protein] N6-lipoyl-L-lysine <=> CO(2) + a [pyruvate dehydrogenase E2 protein] N6-S-acetyldihydrolipoyl-L-lysine in the intracellular. MNXR24112_i (EC 1.2.4.1), encoded by MetaCyc_GI5N_1595_MONOMER or MetaCyc_GI5N_1899_MONOMER.
- Thiamine diphosphate + a [pyruvate dehydrogenase E2 protein] N6-S-acetyldihydrolipoyl-L-lysine <=> a [pyruvate dehydrogenase E2 protein] N6-lipoyl-L-lysine + 2-Hydroxyethyl-ThPP in the intracellular. MNXR62612_i, encoded by MetaCyc_GI5N_1595_MONOMER or MetaCyc_GI5N_1899_MONOMER.
- pyruvate + 2-Hydroxyethyl-ThPP <=> H(+) + 2-acetyllactate + Thiamine diphosphate in the intracellular. 2-Acetolactate pyruvate-lyase (carboxylating) (EC 2.2.1.6), encoded by CDHC02_1007 or CDHC02_1008. KEGG R03050, R04672.
- (S)-3-methyl-2-oxovalerate + an [apo BCAA dehydrogenase E2 protein] N6-lipoyl-L-lysine <=> [lipoamide acyltransferase] N6-S-[2-methylbutanoyl]dihydrolipoyl-L-lysine + CO(2) in the intracellular. MNXR20554_i (EC 1.2.4.4), no gene assigned.
- 2-methylbutanoyl-CoA + an [apo BCAA dehydrogenase E2 protein] N6-dihydrolipoyl-L-lysine <=> [lipoamide acyltransferase] N6-S-[2-methylbutanoyl]dihydrolipoyl-L-lysine + CoA in the intracellular. MNXR37192_i (EC 2.3.1.168), no gene assigned.
- CoA + (S)-3-methyl-2-oxovalerate + NAD(+) <=> NADH(2-) + CO(2) + 2-methylbutanoyl-CoA in the intracellular. (S)-3-methyl-2-oxopentanoate:NAD+ 2-oxidoreductase (CoA-methylbutanoylating) (EC 1.2.1.-, 1.2.1.25), encoded by MetaCyc_GI5N_331_MONOMER. KEGG R03171.
- an oxidized electron-transfer flavoprotein + 2-methylbutanoyl-CoA <=> a reduced electron-transfer flavoprotein + 2-methylbut-2-enoyl-CoA in the intracellular. MNXR36760_i (EC 1.3.8.5), no gene assigned.
- an oxidized electron-transfer flavoprotein + decanoyl-CoA <=> a reduced electron-transfer flavoprotein + trans-dec-2-enoyl-CoA in the intracellular. MNXR63112_i (EC 1.3.8.7), encoded by MetaCyc_GI5N_1745_MONOMER.
- an oxidized electron-transfer flavoprotein + a medium-chain 2,3,4-saturated fatty acyl CoA <=> a reduced electron-transfer flavoprotein + a medium-chain trans-2,3-dehydroacyl-CoA in the intracellular. MNXR62459_i (EC 1.3.8.7), encoded by MetaCyc_GI5N_1745_MONOMER.
- an oxidized electron-transfer flavoprotein + a 2,3,4-saturated fatty acyl CoA <=> a reduced electron-transfer flavoprotein + a trans-2-enoyl-CoA in the intracellular. MNXR61857_i (EC 1.3.8.-), encoded by MetaCyc_GI5N_1745_MONOMER.
- a cis-3-enoyl-CoA <=> a trans-2-enoyl-CoA in the intracellular. MNXR20332_i (EC 5.3.3.8), no gene assigned.
- H2O + a trans-2-enoyl-CoA <=> a (3S)-3-hydroxyacyl-CoA in the intracellular. MNXR20333_i (EC 4.2.1.17, 4.2.1.74), encoded by MetaCyc_GI5N_747_MONOMER or MetaCyc_GI5N_819_MONOMER.
- a (3R)-3-hydroxyacyl-CoA <=> a (3S)-3-hydroxyacyl-CoA in the intracellular. MNXR20609_i (EC 5.1.2.3), no gene assigned.
- H(+) + NADH(2-) + 3-oxo-fatty acyl-CoA(4-) <=> a (3S)-3-hydroxyacyl-CoA + NAD(+) in the intracellular. MNXR61444_i (EC 1.1.1.211, 1.1.1.35), encoded by MetaCyc_GI5N_819_MONOMER.
- H(+) + NADH(2-) + 2-methylacetoacetyl-CoA(4-) <=> 2-methyl-3-hydroxybutyryl-CoA + NAD(+) in the intracellular. MNXR61443_i (EC 1.1.1.178), encoded by MetaCyc_GI5N_218_MONOMER.
- H2O + 2-methylbut-2-enoyl-CoA <=> 2-methyl-3-hydroxybutyryl-CoA in the intracellular. MNXR64201_i (EC 4.2.1.17), encoded by MetaCyc_GI5N_747_MONOMER or MetaCyc_GI5N_819_MONOMER.
- H(+) + NADH(2-) + a [2-oxoglutarate dehydrogenase E2 protein] N6-lipoyl-L-lysine <=> a [2-oxoglutarate dehydrogenase E2 protein] N6-dihydrolipoyl-L-lysine + NAD(+) in the intracellular. MNXR22917_i (EC 1.8.1.4), encoded by MetaCyc_GI5N_931_MONOMER.
- CoA + 2-oxoglutarate + NAD(+) <=> NADH(2-) + CO(2) + succinyl-CoA in the intracellular. MNXR61625_i, encoded by MetaCyc_GI5N_931_MONOMER.
- H2O + (S)-2,3,4,5-tetrahydrodipicolinate(2-) + succinyl-CoA <=> CoA + L-2-succinylamino-6-oxoheptanedioate(3-) in the intracellular. MNXR64196_i (EC 2.3.1.117), encoded by MetaCyc_GI5N_908_MONOMER.
- H(+) + NADPH + succinyl-CoA <=> CoA + 4-oxobutanoate + NADP(+) in the intracellular. MNXR63636_i (EC 1.2.1.76), encoded by MetaCyc_GI5N_768_MONOMER.
- H(+) + mercury(0) + NADP(+) <=> Hg(2+) + NADPH in the intracellular. Hg:NADP+ oxidoreductase (EC 1.16.1.1), encoded by MetaCyc_GI5N_73_MONOMER. KEGG R02807.
- H(+) + phenylmercury acetate <=> Hg(2+) + benzene + acetate in the intracellular. MNXR20754_i (EC 4.99.1.2), no gene assigned.
- citrate <=> acetate + oxaloacetate in the intracellular. citrate oxaloacetate-lyase (forming acetate from the pro-S carboxymethyl group of citrate) (EC 4.1.3.6), encoded by CDHC02_0758 or CDHC02_0723 or MetaCyc_GI5N_779_MONOMER. KEGG R00362.
- H(+) + thioredoxin + trioxidosulfanidosulfate(1-) + O-acetyl-L-serine zwitterion <=> thioredoxin disulfide + acetate + L-cysteine zwitterion + HSO(3)(-) in the intracellular. O3-acetyl-L-serine:thiosulfate 2-amino-2-carboxyethyltransferase (reducing, L-cysteine-forming) (EC 2.5.1.47, 2.5.1.49, 4.2.99.8), encoded by CDHC02_1794 or CDHC02_0576. KEGG R04859.
- H(+) + acetate + 6-(alpha-D-glucosaminyl)-1-phosphatidyl-1D-myo-inositol <=> a 6-(N-acetyl-D-glucosaminyl)-1-phosphatidyl-1D-myo-inositol + H2O in the intracellular. MNXR49050_i (EC 3.5.1.89), encoded by MetaCyc_GI5N_856_MONOMER.
- 2 H(+) + acetate + L-selenocysteine zwitterion <=> H(+) + O-acetyl-L-serine zwitterion + hydrogen selenide in the intracellular. O3-Acetyl-L-serine acetate-lyase (adding hydrogen sulfide) (EC 2.5.1.47), encoded by MetaCyc_GI5N_1844_MONOMER. KEGG R03601.
- citrate + a [citrate-lyase] (acetyl form) <=> a [citrate-lyase] (citryl form) + acetate in the intracellular. MNXR20229_i (EC 2.8.3.10), encoded by MetaCyc_GI5N_779_MONOMER.
- oxaloacetate + a [citrate-lyase] (acetyl form) <=> a [citrate-lyase] (citryl form) in the intracellular. MNXR20228_i (EC 4.1.3.34), encoded by MetaCyc_GI5N_779_MONOMER.
- H(+) + S-adenosyl-L-homocysteine + acetate + precorrin-6A <=> precorrin-5(8-) + S-adenosyl-L-methionine + H2O in the intracellular. MNXR32316_i (EC 2.1.1.152), encoded by MetaCyc_GI5N_757_MONOMER.
- S-adenosyl-L-homocysteine + a methylated methyl acceptor <=> S-adenosyl-L-methionine + a demethylated methyl acceptor in the intracellular. MNXR49698_i (EC 2.1.1.-), no gene assigned.
- 5'-chloro-5'-deoxyadenosine + L-methionine zwitterion <=> S-adenosyl-L-methionine + Cl(-) in the intracellular. S-adenosyl-L-methionine:chloride adenosyltransferase (EC 2.5.1.94), no gene assigned. KEGG R09639.
- 2 H(+) + precorrin-4(8-) + S-adenosyl-L-homocysteine <=> S-adenosyl-L-methionine + precorrin-3B in the intracellular. MNXR36765_i (EC 2.1.1.131), encoded by MetaCyc_GI5N_1172_MONOMER.
- H2O + NAD(+) + precorrin-3B <=> H(+) + NADH(2-) + precorrin-3A(7-) + dioxygen in the intracellular. MNXR37261_i (EC 1.14.13.83), encoded by MetaCyc_GI5N_1170_MONOMER.
- H(+) + NADH(2-) + 5-chloro-5-deoxy-D-ribono-γ-lactone <=> 5-chloro-5-deoxy-D-ribose + NAD(+) in the intracellular. MNXR21665_i, encoded by MetaCyc_GI5N_218_MONOMER.
- 5-chloro-5-deoxy-D-ribose + phosphate <=> 5-chloro-5-deoxyribose 1-phosphate + H2O in the intracellular. MNXR21668_i (EC 3.1.3.-), no gene assigned.
- 5'-chloro-5'-deoxyadenosine + phosphate <=> 5-chloro-5-deoxyribose 1-phosphate + adenine in the intracellular. MNXR21667_i (EC 2.4.2.1), encoded by MetaCyc_GI5N_234_MONOMER.
- H2O + adenosine <=> adenine + aldehydo-D-ribose in the intracellular. MNXR20082_i (EC 3.2.2.7), no gene assigned.
- beta-D-ribose <=> aldehydo-D-ribose in the intracellular. MNXR24255_i, no gene assigned.
- H2O + cytidine <=> aldehydo-D-ribose + cytosine in the intracellular. MNXR5507_i (EC 3.2.2.-), no gene assigned.
- H(+) + ribose-1-arsenate + dihydrolipoate <=> lipoate + aldehydo-D-ribose + arsenite(1-) in the intracellular. MNXR22786_i, encoded by MetaCyc_GI5N_87_MONOMER or MetaCyc_GI5N_895_MONOMER.
- H2O + uridine <=> uracil + aldehydo-D-ribose in the intracellular. MNXR6175_i (EC 3.2.2.3), no gene assigned.
- H(+) + ADP + D-ribose 5-phosphate <=> aldehydo-D-ribose + ATP in the intracellular. MNXR62118_i (EC 2.7.1.15), encoded by MetaCyc_GI5N_617_MONOMER.
- H2O + guanosine <=> aldehydo-D-ribose + guanine in the intracellular. MNXR24172_i (EC 3.2.2.1), no gene assigned.
- uracil + an AP(apurinic or apyrimidinic) site created by glycosylic bond cleavage <=> a DNA with uracil in the intracellular. MNXR24137_i (EC 3.2.2.27), encoded by MetaCyc_GI5N_1070_MONOMER.
- H2O + arsenite(1-) + an oxidized glutaredoxin <=> a reduced glutaredoxin + arsenate(2-) in the intracellular. MNXR24028_i (EC 1.20.4.1), encoded by MetaCyc_GI5N_87_MONOMER or MetaCyc_GI5N_895_MONOMER.
- purine ribonucleoside + arsenate(2-) <=> ribose-1-arsenate + purine nucleobase in the intracellular. MNXR37677_i (EC 2.4.2.1), encoded by MetaCyc_GI5N_234_MONOMER.
- a purine 2'-deoxyribonucleoside: + phosphate <=> purine nucleobase + 2-deoxy-alpha-D-ribose 1-phosphate(2-) in the intracellular. RXN-14029, encoded by MetaCyc_GI5N_234_MONOMER.
- purine ribonucleoside + phosphate <=> alpha-D-ribose 1-phosphate(2-) + purine nucleobase in the intracellular. MNXR37237_i (EC 2.4.2.1), encoded by MetaCyc_GI5N_234_MONOMER.
- H(+) + CO(2) + succinate(2-) + formaldehyde + cytosine <=> N3-methylcytosine + 2-oxoglutarate + dioxygen in the intracellular. MNXR24376_i (EC 1.14.11.33), encoded by MetaCyc_GI5N_317_MONOMER.
- D-threo-isocitrate(3-) + NADP(+) <=> CO(2) + 2-oxoglutarate + NADPH in the intracellular. MNXR3069_i (EC 1.1.1.42), encoded by MetaCyc_GI5N_593_MONOMER.
- D-threo-isocitrate(3-) + NAD(+) <=> NADH(2-) + CO(2) + 2-oxoglutarate in the intracellular. MNXR3068_i (EC 1.1.1.286, 1.1.1.41), encoded by MetaCyc_GI5N_593_MONOMER.
- H(+) + CO(2) + a nucleobase within DNA + succinate(2-) + formaldehyde <=> a methylated nucleobase within DNA + 2-oxoglutarate + dioxygen in the intracellular. MNXR22082_i (EC 1.14.11.33), encoded by MetaCyc_GI5N_317_MONOMER.
- CO(2) + adenine + succinate(2-) + acetaldehyde <=> 1-ethyladenine + 2-oxoglutarate + dioxygen in the intracellular. MNXR24377_i (EC 1.14.11.33), encoded by MetaCyc_GI5N_317_MONOMER.
- H(+) + CO(2) + adenine + succinate(2-) + formaldehyde <=> N1-methyladenine + 2-oxoglutarate + dioxygen in the intracellular. MNXR24375_i (EC 1.14.11.33), encoded by MetaCyc_GI5N_317_MONOMER.
- 2 Fe(2+) + 2 dioxygen <=> 2 Fe(3+) + 2 superoxide in the intracellular. MNXR22215_i, no gene assigned.
- H(+) + Fe(2+) + hydrogen peroxide <=> Fe(3+) + H2O + hydroxyl in the intracellular. MNXR62621_i, no gene assigned.
- H(+) + 8-oxo-dGTP <=> dGTP(3-) + hydroxyl in the intracellular. MNXR62372_i, no gene assigned.
- H(+) + 8-oxo-GTP <=> GTP + hydroxyl in the intracellular. MNXR62371_i, no gene assigned.
- H2O + dGTP(3-) + an oxidized flavodoxin <=> a reduced flavodoxin + GTP in the intracellular. MNXR24366_i, no gene assigned.
- H2O + dCTP(3-) + an oxidized flavodoxin <=> a reduced flavodoxin + CTP(3-) in the intracellular. MNXR24363_i, no gene assigned.
- H2O + an oxidized flavodoxin + dUTP(3-) <=> UTP (3-) + a reduced flavodoxin in the intracellular. MNXR24364_i, no gene assigned.
- S-adenosyl-L-methionine + a reduced flavodoxin + a [formate C acetyltransferase]-glycine <=> a [formate C acetyltransferase]-glycin -2-yl radical + a flavodoxin semiquinone + 5'-deoxyadenosine + L-methionine zwitterion in the intracellular. MNXR49917_i (EC 1.97.1.4), encoded by MetaCyc_GI5N_428_MONOMER.
- 2 H(+) + 2-iminoacetate + 5'-deoxyadenosine + L-methionine zwitterion + 4-methylphenol + an oxidized electron acceptor <=> S-adenosyl-L-methionine + AH2 + L-tyrosine zwitterion in the intracellular. MNXR57578_i (EC 4.1.99.19), no gene assigned.
- AH2 <=> an oxidized electron acceptor + H2 in the intracellular. hydrogen:(acceptor) oxidoreductase (EC 1.12.1.2, 1.12.2.1, 1.12.99.6), encoded by MetaCyc_GI5N_633_MONOMER or MetaCyc_GI5N_634_MONOMER or MetaCyc_GI5N_635_MONOMER. KEGG R07182.
- pyruvate + AH2 <=> (S)-lactate + an oxidized electron acceptor in the intracellular. MNXR62000_i, encoded by MetaCyc_GI5N_388_MONOMER or MetaCyc_GI5N_2175_MONOMER.
- AH2 + (2E)-3-[(3aS,4S,5R,7aS)-5-hydroxy-7a-methyl-1-oxo-octahydro-1H-inden-4-yl]prop-2-enoyl-CoA <=> 5-hydroxy-3-[(3aS,4S,5R,7aS)-7a-methyl-1,5-dioxo-octahydro-1H-inden-4-yl]propanoyl-CoA + an oxidized electron acceptor in the intracellular. MNXR62680_i (EC 1.3.99.-), no gene assigned.
- H(+) + NADPH + 3-[(3aS,4S,7aS)-7a-methyl-1,5-dioxo-octahydro-1H-inden-4-yl]propanoyl-CoA <=> 5-hydroxy-3-[(3aS,4S,5R,7aS)-7a-methyl-1,5-dioxo-octahydro-1H-inden-4-yl]propanoyl-CoA + NADP(+) in the intracellular. MNXR22342_i (EC 1.1.1.145), no gene assigned.
- H(+) + N-acetyl-L-2-aminoadipate 6-phosphate + NADPH <=> N-acetyl-L-2-aminoadipate semialdehyde + NADP(+) + phosphate in the intracellular. MNXR22677_i, encoded by MetaCyc_GI5N_1103_MONOMER.
- H(+) + mycothione + NADPH <=> NADP(+) + 2 mycothiol in the intracellular. mycothiol:NADP+ oxidoreductase (EC 1.8.1.15), encoded by MetaCyc_GI5N_1428_MONOMER. KEGG R05716, R06290.
- mycothione + 2 H2O <=> hydrogen peroxide + 2 mycothiol in the intracellular. MNXR24554_i, no gene assigned.
- formaldehyde + mycothiol <=> S-(hydroxymethyl)mycothiol in the intracellular. MNXR22760_i (EC 1.1.1.306), no gene assigned.
- H(+) + a cis-delta21-3-oxo-C40:1-[acp] + NADPH <=> a cis-delta21-3-hydroxyC40:1-[acp] + NADP(+) in the intracellular. MNXR64043_i (EC 1.1.1.100), no gene assigned.
- H(+) + a cis-delta19-3-oxo-C38:1-[acp] + NADPH <=> a cis-delta19-3-hydroxyC38:1-[acp] + NADP(+) in the intracellular. MNXR64012_i (EC 1.1.1.100), no gene assigned.
- H(+) + a cis-delta17-3-oxo-C36:1-[acp] + NADPH <=> a cis-delta17-3-hydroxyC36:1-[acp] + NADP(+) in the intracellular. MNXR64086_i (EC 1.1.1.100), no gene assigned.